iEco1335_W3110 (cslavenc/allofbiologyateth): Pentose Phosphate Pathway
Organism: an organism or community that the file does not name
10 reactions and 14 genes.

- NADP+ + D-Glucose 6-phosphate ⇌ H+ + 6-phospho-D-glucono-1,5-lactone + NADPH in the cytosol. glucose 6-phosphate dehydrogenase (EC 1.1.1.49), encoded by ECK1853.
- 6-phospho-D-glucono-1,5-lactone + H2O → H+ + 6-Phospho-D-gluconate in the cytosol. 6-phosphogluconolactonase (EC 3.1.1.31), encoded by (ECK0756) or (ECK3711).
- 6-Phospho-D-gluconate → 2-Dehydro-3-deoxy-D-gluconate 6-phosphate + H2O in the cytosol. 6-phosphogluconate dehydratase (EC 4.2.1.12), encoded by ECK1852.
- 2-Dehydro-3-deoxy-D-gluconate 6-phosphate → Glyceraldehyde 3-phosphate + Pyruvate in the cytosol. 2-dehydro-3-deoxy-phosphogluconate aldolase (EC 4.1.2.14), encoded by ECK1851.
- Sedoheptulose 7-phosphate + Glyceraldehyde 3-phosphate ⇌ D-Erythrose 4-phosphate + D-Fructose 6-phosphate in the cytosol. transaldolase (EC 2.2.1.2), encoded by (ECK2459) or (ECK0008).
- D-Xylulose 5-phosphate + D-Erythrose 4-phosphate ⇌ D-Fructose 6-phosphate + Glyceraldehyde 3-phosphate in the cytosol. transketolase (EC 2.2.1.1), encoded by (ECK2930) or (ECK2460).
- alpha-D-Ribose 5-phosphate + D-Xylulose 5-phosphate ⇌ Glyceraldehyde 3-phosphate + Sedoheptulose 7-phosphate in the cytosol. transketolase (EC 2.2.1.1), encoded by (ECK2930) or (ECK2460).
- 6-Phospho-D-gluconate + NADP+ → CO2 + NADPH + D-Ribulose 5-phosphate in the cytosol. phosphogluconate dehydrogenase (EC 1.1.1.44), encoded by ECK2024.
- D-Ribulose 5-phosphate ⇌ D-Xylulose 5-phosphate in the cytosol. ribulose 5-phosphate 3-epimerase (EC 5.1.3.1), encoded by (ECK4290) or (ECK3373).
- alpha-D-Ribose 5-phosphate ⇌ D-Ribulose 5-phosphate in the cytosol. ribose-5-phosphate isomerase (EC 5.3.1.6), encoded by (ECK2910) or (ECK4083).